Lactobacillus acetotolerans strain UBA4984 (Tjmoutinho/Lactobacillus): Reactions with no subsystem (part 2 of 2)
Organism: Lactobacillus acetotolerans
254 reactions and 176 genes.

reaction | equation | compartment | EC | gene rule | PMID
rxn05381_c: 14-methyl-3-hydroxy-hexa-decanoyl-ACP hydro-lyase | 14-methyl-3-hydroxy-hexa-decanoyl-ACP -> H2O + 14-methyl-trans-hexa-dec-2-enoyl-ACP | cytosol | 4.2.1.0 | - | -
rxn05438_c: 14-methyl-trans-hexa-dec-2-enoyl-ACP:NAD+ oxidoreductase (A-specific) | NADH + H+ + 14-methyl-trans-hexa-dec-2-enoyl-ACP -> NAD + 14-methyl-hexa-decanoyl-ACP | cytosol | 1.3.1.0 | 1600_._12_._peg_._1217 | -
rxn13783_c: DNA replication | -> DNA replication | cytosol | - | (1600_._12_._peg_._1054 or 1600_._12_._peg_._577) and (1600_._12_._peg_._1068 or 1600_._12_._peg_._548) and (1600_._12_._peg_._1188 or 1600_._12_._peg_._1189 or 1600_._12_._peg_._1191) and (1600_._12_._peg_._1408 or 1600_._12_._peg_._1409) and 1600_._12_._peg_._1060 and 1600_._12_._peg_._1061 and 1600_._12_._peg_._1079 and 1600_._12_._peg_._112 and 1600_._12_._peg_._1407 and 1600_._12_._peg_._247 and 1600_._12_._peg_._465 and 1600_._12_._peg_._780 and 1600_._12_._peg_._786 and 1600_._12_._peg_._894 and 1600_._12_._peg_._895 and 1600_._12_._peg_._898 and 1600_._12_._peg_._899 and 1600_._12_._peg_._901 and 1600_._12_._peg_._970 | -
rxn12637_c: aminopeptidase | H2O + gly-asp-L <-> Glycine + L-Aspartate | cytosol | 3.4.13.18 | 1600_._12_._peg_._702 | -
rxn12846_c: Gly-Phe aminopeptidase | H2O + Gly-Phe <-> Glycine + L-Phenylalanine | cytosol | 3.4.11.2 | 1600_._12_._peg_._702 | -
rxn12641_c: aminopeptidase | H2O + L-alanylglycine <-> Glycine + L-Alanine | cytosol | 3.4.13.18 | 1600_._12_._peg_._702 | -
rxn12847_c: Gly-Try aminopeptidase | H2O + Gly-Tyr <-> Glycine + L-Tyrosine | cytosol | 3.4.11.2 | 1600_._12_._peg_._702 | -
rxn12646_c: aminopeptidase | H2O + Gly-Gln <-> Glycine + L-Glutamine | cytosol | 3.4.13.18 | 1600_._12_._peg_._702 | -
rxn12844_c: Gly-Cys aminopeptidase | H2O + Gly-Cys <-> Glycine + L-Cysteine | cytosol | 3.4.11.2 | 1600_._12_._peg_._702 | -
rxn12634_c: methionyl aminopeptidase | H2O + gly-glu-L <-> L-Glutamate + Glycine | cytosol | - | 1600_._12_._peg_._702 | -
rxn01210_c: 10-Formyltetrahydrofolate:L-glutamate ligase (ADP-forming) | ATP + L-Glutamate + 10-Formyltetrahydrofolate -> ADP + Phosphate + H+ + 10-Formyl-THF-L-glutamate | cytosol | 6.3.2.12, 6.3.2.17 | 1600_._12_._peg_._413 and 1600_._12_._peg_._413 | -
rxn12640_c: methionyl aminopeptidase | H2O + ala-L-glu-L <-> L-Glutamate + L-Alanine | cytosol | - | 1600_._12_._peg_._702 | -
rxn00181_c: ATP:L-glutamate 1-phosphotransferase | ATP + L-Glutamate + H+ <-> ADP + L-Glutamyl 1-phosphate | cytosol | 2.7.2.13 | 1600_._12_._peg_._1260 | -
rxn12644_c: methionyl aminopeptidase | H2O + ala-L-Thr-L <-> L-Alanine + L-Threonine | cytosol | - | 1600_._12_._peg_._702 | -
rxn12639_c: aminopeptidase | H2O + Ala-Gln <-> L-Alanine + L-Glutamine | cytosol | 3.4.13.18 | 1600_._12_._peg_._702 | -
rxn12633_c: aminopeptidase | H2O + ala-L-asp-L <-> L-Alanine + L-Aspartate | cytosol | 3.4.13.18 | 1600_._12_._peg_._702 | -
rxn12642_c: aminopeptidase | H2O + Ala-His <-> L-Alanine + L-Histidine | cytosol | 3.4.13.18 | 1600_._12_._peg_._702 | -
rxn12636_c: methionyl aminopeptidase | H2O + H+ + met-L-ala-L <-> L-Alanine + L-Methionine | cytosol | - | 1600_._12_._peg_._702 | -
rxn12635_c: aminopeptidase | H2O + Gly-Met <-> Glycine + L-Methionine | cytosol | 3.4.13.18 | 1600_._12_._peg_._702 | -
rxn12845_c: Gly-Leu aminopeptidase | H2O + Gly-Leu <-> Glycine + L-Leucine | cytosol | 3.4.11.2 | 1600_._12_._peg_._702 | -
rxn03094_c: Glycodeoxycholate amidohydrolase | H2O + Glycodeoxycholate <-> Glycine + Deoxycholate | cytosol | 3.5.1.24 | 1600_._12_._peg_._466 | -
rxn12645_c: methionyl aminopeptidase | H2O + gly-asn-L <-> Glycine + L-Asparagine | cytosol | - | 1600_._12_._peg_._702 | -
rxn03095_c: Taurodeoxycholate amidohydrolase | H2O + Taurodeoxycholate <-> Taurine + Deoxycholate | cytosol | 3.5.1.24 | 1600_._12_._peg_._466 | -
rxn09310_c: thiazole phosphate synthesis | ATP + L-Tyrosine + L-Cysteine + 1-deoxy-D-xylulose5-phosphate -> H2O + CO2 + PPi + AMP + L-Alanine + 2 H+ + 4-Methyl-5--2-phosphoethyl-thiazole + 4-Hydroxy-benzylalcohol | cytosol | - | 1600_._12_._peg_._440 | -
rxn03046_c: ATP:guanidinoethyyl-methyl-phosphate phosphotransferase | ATP + Guanidinoethyl methyl phosphate <-> ADP + H+ + N'-Phosphoguanidinoethyl methyl phosphate | cytosol | 2.7.3.7 | 1600_._12_._peg_._1115 | -
rxn00771_c: ATP:D-ribose-5-phosphate 1-phosphotransferase | ATP + H+ + ribose-5-phosphate <-> ADP + Ribose 1,5-bisphosphate | cytosol | 2.7.1.18 | 1600_._12_._peg_._687 | -
rxn10225_c: isohexadecanoyl-phosphatidate cytidylyltransferase | CTP + 1,2-diisohexadecanoyl-sn-glycerol 3-phosphate <-> PPi + H+ + CDP-1,2-diisohexadecanoylglycerol | cytosol | 2.7.7.41 | 1600_._12_._peg_._1467 | -
rxn03463_c: rxn03463 | CMP-N-acetylneuraminate + GT1a <-> CMP + H+ + GQ1 | cytosol | 2.4.99.8 | 1600_._12_._peg_._1198 | -
rxn05814_c: ATP:nucleoside-phosphate phosphotransferase | ATP + Nucleoside phosphate <-> ADP + NDP | cytosol | 2.7.4.4 | 1600_._12_._peg_._1193 | -
rxn08308_c: CDP-diacylglycerol synthetase (n-C14:1) | CTP + 1,2-ditetradec-7-enoyl-sn-glycerol 3-phosphate <-> PPi + H+ + CDP-1,2-ditetradec-7-enoylglycerol | cytosol | 2.7.7.41 | 1600_._12_._peg_._1467 | -
rxn03185_c: rxn03185 | CMP-N-acetylneuraminate + GD1a <-> CMP + H+ + GT1b | cytosol | 2.4.99.8 | 1600_._12_._peg_._1198 | -
rxn02703_c: ATP:sedoheptulose 1-phosphotransferase | ATP + Volemulose <-> ADP + Sedoheptulose 1-phosphate | cytosol | 2.7.1.3 | 1600_._12_._peg_._570 | -
rxn08521_c: reduced-riboflavin:NAD+ oxidoreductase | NADH + 2 H+ + Riboflavin <-> NAD + Reduced riboflavin | cytosol | 1.5.1.30, 1.5.1.41 | 1600_._12_._peg_._1201 | -
rxn10060_c: NAD kinase (dTTP) | NAD + TTP <-> NADP + H+ + dTDP | cytosol | 2.7.1.23 | 1600_._12_._peg_._661 | -
rxn12638_c: methionyl aminopeptidase | H2O + gly-pro-L -> Glycine + L-Proline | cytosol | - | 1600_._12_._peg_._702 | -
rxn10222_c: isotetradecanoyl-phosphatidate cytidylyltransferase | CTP + 1,2-diisotetradecanoyl-sn-glycerol 3-phosphate <-> PPi + H+ + CDP-1,2-diisotetradecanoylglycerol | cytosol | 2.7.7.41 | 1600_._12_._peg_._1467 | -
rxn08792_c: lactate oxidation | L-Lactate + Ubiquinone-8 -> Pyruvate + Ubiquinol-8 | cytosol | 1.1.2.3 | 1600_._12_._peg_._316 or 1600_._12_._peg_._949 | -
rxn03848_c: Biuret amidohydrolase | H2O + H+ + Biuret <-> CO2 + NH3 + Urea | cytosol | 3.5.1.84 | 1600_._12_._peg_._451 | -
rxn05450_c: 14-methyl-trans-pentadec-2-enoyl-ACP:NAD+ oxidoreductase (A-specific) | NADH + H+ + 14-methyl-trans-pentadec-2-enoyl-ACP -> NAD + 14-methyl-pentadecanoyl-ACP | cytosol | 1.3.1.0 | 1600_._12_._peg_._1217 | -
rxn03406_c: Undecaprenyl-diphospho-N-acetylmuramoyl-(N-acetylglucosamine)- | ATP + NH3 + Undecaprenyl-diphospho-N-acetylmuramoyl-(N-acetylglucosamine)-L-alanyl-D-glutamyl-L-lysyl-D-alanyl-D-alanine -> ADP + Phosphate + H+ + Undecaprenyl-diphospho-N-acetylmuramoyl-(N-acetylglucosamine)-L-alanyl-D-glutaminyl-L-lysyl-D-alanyl-D-alanine | cytosol | 6.3.1.2 | 1600_._12_._peg_._988 | -
rxn05448_c: 10-methyl-trans-undec-2-enoyl-ACP:NAD+ oxidoreductase (A-specific) | NADH + H+ + 10-methyl-trans-undec-2-enoyl-ACP -> NAD + 10-methyl-undecanoyl-ACP | cytosol | 1.3.1.0 | 1600_._12_._peg_._1217 | -
rxn05425_c: 10-methyl-undecanoyl-ACP:malonyl-[acyl-carrier-protein] C-acyltransferase (decarboxylating) | Malonyl-acyl-carrierprotein- + 10-methyl-undecanoyl-ACP -> CO2 + ACP + 12-methyl-3-oxo-tridecanoyl-ACP | cytosol | 2.3.1.0 | 1600_._12_._peg_._1223 and 1600_._12_._peg_._1227 | -
rxn05446_c: 6-methyl-trans-hept-2-enoyl-ACP:NAD+ oxidoreductase (A-specific) | NADH + H+ + 6-methyl-trans-hept-2-enoyl-ACP -> NAD + 6-methyl-heptanoyl-ACP | cytosol | 1.3.1.0 | 1600_._12_._peg_._1217 | -
rxn05417_c: 6-methyl-heptanoyl-ACP:malonyl-[acyl-carrier-protein] C-acyltransferase (decarboxylating) | Malonyl-acyl-carrierprotein- + 6-methyl-heptanoyl-ACP -> CO2 + ACP + 8-methyl-3-oxo-nonanoyl-ACP | cytosol | 2.3.1.0 | 1600_._12_._peg_._1223 and 1600_._12_._peg_._1227 | -
rxn09562_c: guanylate kinase (GMP:dATP) | H+ + dATP + GMP <-> GDP + dADP | cytosol | - | 1600_._12_._peg_._1193 | -
rxn03282_c: rxn03282 | NAD + 5beta-Cholestane-3alpha,7alpha,26-triol <-> NADH + H+ + 3alpha,7alpha-Dihydroxy-5beta-cholestan-26-al | cytosol | 1.1.1.1 | 1600_._12_._peg_._597 | -
rxn01259_c: Isomaltose 6-alpha-D-glucanohydrolase | H2O + Brachiose -> 2 D-Glucose | cytosol | 3.2.1.10 | 1600_._12_._peg_._1246 | -
rxn08934_c: Maltodextrin glucosidase (maltopentaose) | H2O + Maltopentaose <-> D-Glucose + Maltotetraose | cytosol | - | 1600_._12_._peg_._1246 | -
rxn08935_c: Maltodextrin glucosidase (maltohexaose) | H2O + Maltohexaose <-> D-Glucose + Maltopentaose | cytosol | - | 1600_._12_._peg_._1246 | -
rxn08933_c: Maltodextrin glucosidase (maltotetraose) | H2O + Maltotetraose <-> D-Glucose + Amylotriose | cytosol | - | 1600_._12_._peg_._1246 | -
rxn00223_c: D-glucose aldose-ketose-isomerase | D-Glucose <-> D-Fructose | cytosol | 5.3.1.5 | 1600_._12_._peg_._1415 or 1600_._12_._peg_._69 | -
rxn08936_c: Maltodextrin glucosidase (maltoheptaose) | H2O + Maltoheptaose <-> D-Glucose + Maltohexaose | cytosol | - | 1600_._12_._peg_._1246 | -
rxn13784_c: RNA transcription | -> RNA transcription | cytosol | - | (1600_._12_._peg_._968 or 1600_._12_._peg_._969) and 1600_._12_._peg_._1025 and 1600_._12_._peg_._1026 and 1600_._12_._peg_._1147 and 1600_._12_._peg_._329 and 1600_._12_._peg_._330 and 1600_._12_._peg_._363 and 1600_._12_._peg_._503 and 1600_._12_._peg_._892 | -
rxn08306_c: CDP-diacylglycerol synthetase (n-C12:0) | CTP + 1,2-didodecanoyl-sn-glycerol 3-phosphate <-> PPi + H+ + CDP-1,2-didodecanoylglycerol | cytosol | 2.7.7.41 | 1600_._12_._peg_._1467 | -
rxn02379_c: alpha-D-Hexose 1-phosphate 1,6-phosphomutase | alpha-D-Hexose 1-phosphate <-> alpha-D-Hexose 6-phosphate | cytosol | 5.4.2.2 | 1600_._12_._peg_._1249 | -
rxn12643_c: aminopeptidase | H2O + Ala-Leu -> L-Alanine + L-Leucine | cytosol | 3.4.13.18 | 1600_._12_._peg_._702 | -
rxn10294_c: isotetradecanoyl-lipoteichoic acid synthesis (n=24), linked, unsubstituted | 24 CDPglycerol + Diglucosyl-1,2 diisotetradecanoylglycerol <-> 24 CMP + 24 H+ + Isotetradecanoyllipoteichoic acid (n=24), linked, unsubstituted | cytosol | 2.7.8.12 | 1600_._12_._peg_._135 or 1600_._12_._peg_._472 | -
rxn10321_c: isotetradecanoyl-lipoteichoic acid synthesis (n=24), unlinked, D-alanine substituted | 24 ATP + 24 D-Alanine + Isotetradecanoyllipoteichoic acid (n=24), linked, unsubstituted -> 24 PPi + 24 AMP + 48 H+ + Isotetradecanoyllipoteichoic acid (n=24), linked, D-alanine substituted | cytosol | - | 1600_._12_._peg_._1310 | -
rxn10303_c: isotetradecanoyl-lipoteichoic acid synthesis (n=24), linked, glucose substituted | 24 UDP-glucose + Isotetradecanoyllipoteichoic acid (n=24), linked, unsubstituted <-> 24 UDP + Isotetradecanoyllipoteichoic acid (n=24), linked, glucose substituted | cytosol | 2.4.1.52 | 1600_._12_._peg_._404 | -
rxn05872_c: Secondary_alcohol:NAD+ oxidoreductase | NAD + Secondary alcohol <-> NADH + H+ + Ketone | cytosol | 1.1.1.1 | 1600_._12_._peg_._597 | -
rxn13782_c: Protein biosynthesis | -> Protein biosynthesis | cytosol | - | (1600_._12_._peg_._1149 or 1600_._12_._peg_._1381) and (1600_._12_._peg_._1363 or 1600_._12_._peg_._1364 or 1600_._12_._peg_._1366) and (1600_._12_._peg_._369 or 1600_._12_._peg_._370) and (1600_._12_._peg_._765 or 1600_._12_._peg_._945) and 1600_._12_._peg_._1007 and 1600_._12_._peg_._1051 and 1600_._12_._peg_._113 and 1600_._12_._peg_._115 and 1600_._12_._peg_._116 and 1600_._12_._peg_._1187 and 1600_._12_._peg_._1205 and 1600_._12_._peg_._1206 and 1600_._12_._peg_._1238 and 1600_._12_._peg_._1349 and 1600_._12_._peg_._1362 and 1600_._12_._peg_._1374 and 1600_._12_._peg_._1380 and 1600_._12_._peg_._1398 and 1600_._12_._peg_._1426 and 1600_._12_._peg_._1462 and 1600_._12_._peg_._1485 and 1600_._12_._peg_._249 and 1600_._12_._peg_._250 and 1600_._12_._peg_._322 and 1600_._12_._peg_._326 and 1600_._12_._peg_._332 and 1600_._12_._peg_._333 and 1600_._12_._peg_._335 and 1600_._12_._peg_._336 and 1600_._12_._peg_._337 and 1600_._12_._peg_._338 and 1600_._12_._peg_._339 and 1600_._12_._peg_._340 and 1600_._12_._peg_._341 and 1600_._12_._peg_._342 and 1600_._12_._peg_._343 and 1600_._12_._peg_._344 and 1600_._12_._peg_._345 and 1600_._12_._peg_._346 and 1600_._12_._peg_._347 and 1600_._12_._peg_._348 and 1600_._12_._peg_._349 and 1600_._12_._peg_._350 and 1600_._12_._peg_._351 and 1600_._12_._peg_._352 and 1600_._12_._peg_._353 and 1600_._12_._peg_._354 and 1600_._12_._peg_._356 and 1600_._12_._peg_._360 and 1600_._12_._peg_._361 and 1600_._12_._peg_._362 and 1600_._12_._peg_._364 and 1600_._12_._peg_._371 and 1600_._12_._peg_._385 and 1600_._12_._peg_._412 and 1600_._12_._peg_._435 and 1600_._12_._peg_._457 and 1600_._12_._peg_._459 and 1600_._12_._peg_._460 and 1600_._12_._peg_._552 and 1600_._12_._peg_._556 and 1600_._12_._peg_._636 and 1600_._12_._peg_._665 and 1600_._12_._peg_._746 and 1600_._12_._peg_._760 and 1600_._12_._peg_._769 and 1600_._12_._peg_._776 and 1600_._12_._peg_._822 and 1600_._12_._peg_._87 and 1600_._12_._peg_._893 and 1600_._12_._peg_._900 and 1600_._12_._peg_._902 and 1600_._12_._peg_._904 and 1600_._12_._peg_._951 and 1600_._12_._peg_._952 | -
rxn00546_c: D-Mannitol-1-phosphate:NAD+ 5-oxidoreductase | NAD + D-mannitol-1-phosphate <-> NADH + H+ + D-fructose-6-phosphate | cytosol | 1.1.1.17 | 1600_._12_._peg_._61 or 1600_._12_._peg_._61 | -
rxn00557_c: ITP:D-fructose-6-phosphate 1-phosphotransferase | ITP + D-fructose-6-phosphate <-> H+ + IDP + D-fructose-1,6-bisphosphate | cytosol | 2.7.1.11 | 1600_._12_._peg_._876 or 1600_._12_._peg_._877 | -
rxn00556_c: UTP:D-fructose-6-phosphate 1-phosphotransferase | UTP + D-fructose-6-phosphate <-> UDP + H+ + D-fructose-1,6-bisphosphate | cytosol | 2.7.1.11 | 1600_._12_._peg_._876 or 1600_._12_._peg_._877 | -
rxn04043_c: ADP:D-fructose-6-phosphate 1-phosphotransferase | ADP + D-fructose-6-phosphate <-> AMP + 2 H+ + D-fructose-1,6-bisphosphate | cytosol | 2.7.1.146 | 1600_._12_._peg_._1106 | -
rxn00554_c: CTP:D-fructose-6-phosphate 1-phosphotransferase | CTP + D-fructose-6-phosphate <-> H+ + CDP + D-fructose-1,6-bisphosphate | cytosol | 2.7.1.11 | 1600_._12_._peg_._876 or 1600_._12_._peg_._877 | -
rxn00559_c: D-mannose-6-phosphate aldose-ketose-isomerase | D-mannose-6-phosphate <-> D-fructose-6-phosphate | cytosol | 5.3.1.8 | 1600_._12_._peg_._23 | -
rxn00558_c: D-glucose-6-phosphate aldose-ketose-isomerase | D-glucose-6-phosphate <-> D-fructose-6-phosphate | cytosol | 5.3.1.9 | 1600_._12_._peg_._69 | -
rxn08310_c: CDP-diacylglycerol synthetase (n-C16:1) | CTP + 1,2-dihexadec-9-enoyl-sn-glycerol 3-phosphate <-> PPi + H+ + CDP-1,2-dihexadec-9-enoylglycerol | cytosol | 2.7.7.41 | 1600_._12_._peg_._1467 | -
rxn10224_c: anteisopentadecanoyl-phosphatidate cytidylyltransferase | CTP + 1,2-dianteisopentadecanoyl-sn-glycerol 3-phosphate <-> PPi + H+ + CDP-1,2-dianteisopentadecanoylglycerol | cytosol | 2.7.7.41 | 1600_._12_._peg_._1467 | -
rxn09989_c: Maltodextrin glucosidase (dextrin) | 5 H2O + Dextrin -> 6 D-Glucose | cytosol | - | 1600_._12_._peg_._1246 | -
rxn08025_c: Arbutin 6-phosphate glucohydrolase | H2O + Arbutin-6P <-> D-glucose-6-phosphate + Quinol | cytosol | 3.2.1.86 | 1600_._12_._peg_._1438 or 1600_._12_._peg_._263 or 1600_._12_._peg_._271 or 1600_._12_._peg_._393 or 1600_._12_._peg_._97 or 1600_._12_._peg_._98 | -
rxn06062_c: O-Acylcarnitine acylhydrolase | H2O + O-Acylcarnitine <-> Carboxylic acid + H+ + Carnitine | cytosol | 3.1.1.28 | 1600_._12_._peg_._1154 | -
rxn09992_c: 6-phospho-beta-glucosidase | H2O + Salicin-6P -> D-glucose-6-phosphate + Saligenin | cytosol | - | 1600_._12_._peg_._1438 or 1600_._12_._peg_._263 or 1600_._12_._peg_._271 or 1600_._12_._peg_._393 or 1600_._12_._peg_._97 or 1600_._12_._peg_._98 | -
rxn01754_c: ATP:erythritol 4-phosphotransferase | ATP + Phycite <-> ADP + D-Erythritol 4-phosphate | cytosol | 2.7.1.27 | 1600_._12_._peg_._1118 | -
rxn05460_c: 3-Oxooctodecanoyl-ACP:malonyl-[acyl-carrier-protein] C-acyltransferase (decarboxylating) | hexadecanoyl-acp + Malonyl-acyl-carrierprotein- -> CO2 + ACP + 3-Oxooctodecanoyl-ACP | cytosol | 2.3.1.0 | 1600_._12_._peg_._1223 and 1600_._12_._peg_._1227 | -
rxn04132_c: rxn04132 | H2O + 5-Hydroxyisourate -> CO2 + H+ + (R)-Allantoin | cytosol | - | - | -
rxn10296_c: anteisopentadecanoyl-lipoteichoic acid synthesis (n=24), linked, unsubstituted | 24 CDPglycerol + Diglucosyl-1,2 dianteisopentadecanoylglycerol <-> 24 CMP + 24 H+ + Anteisopentadecanoyllipoteichoic acid (n=24), linked, unsubstituted | cytosol | 2.7.8.12 | 1600_._12_._peg_._135 or 1600_._12_._peg_._472 | -
rxn10305_c: anteisopentadecanoyl-lipoteichoic acid synthesis (n=24), linked, glucose substituted | 24 UDP-glucose + Anteisopentadecanoyllipoteichoic acid (n=24), linked, unsubstituted <-> 24 UDP + Anteisopentadecanoyllipoteichoic acid (n=24), linked, glucose substituted | cytosol | 2.4.1.52 | 1600_._12_._peg_._404 | -
rxn10323_c: anteisopentadecanoyl-lipoteichoic acid synthesis (n=24), unlinked, D-alanine substituted | 24 ATP + 24 D-Alanine + Anteisopentadecanoyllipoteichoic acid (n=24), linked, unsubstituted -> 24 PPi + 24 AMP + 47 H+ + Anteisopentadecanoyllipoteichoic acid (n=24), linked, D-alanine substituted | cytosol | - | 1600_._12_._peg_._1310 | -
rxn06197_c: ATP:protein-L-histidine N(pi)-phosphotransferase | ATP + Protein histidine <-> ADP + H+ + Protein N-pros-phosphohistidine | cytosol | 2.7.13.1 | 1600_._12_._peg_._161 | -
rxn08312_c: CDP-diacylglycerol synthetase (n-C18:1) | CTP + 1,2-dioctadec-11-enoyl-sn-glycerol 3-phosphate <-> PPi + H+ + CDP-1,2-dioctadec-11-enoylglycerol | cytosol | 2.7.7.41 | 1600_._12_._peg_._1467 | -
rxn06750_c: rxn06750 | CMP-N-acetylneuraminate + GM2 <-> CMP + H+ + GD2 | cytosol | 2.4.99.8 | 1600_._12_._peg_._1198 | -
rxn08309_c: CDP-diacylglycerol synthetase (n-C16:0) | CTP + 1,2-dihexadecanoyl-sn-glycerol 3-phosphate <-> PPi + H+ + CDP-1,2-dihexadecanoylglycerol | cytosol | 2.7.7.41 | 1600_._12_._peg_._1467 | -
rxn05445_c: 4-methyl-trans-pent-2-enoyl-ACP:NAD+ oxidoreductase (A-specific) | NADH + H+ + 4-methyl-trans-pent-2-enoyl-ACP -> NAD + 4-methyl-pentanoyl-ACP | cytosol | 1.3.1.0 | 1600_._12_._peg_._1217 | -
rxn05413_c: 4-methyl-pentanoyl-ACP:malonyl-[acyl-carrier-protein] C-acyltransferase (decarboxylating) | Malonyl-acyl-carrierprotein- + 4-methyl-pentanoyl-ACP -> CO2 + ACP + 6-methyl-3-oxo-heptanoyl-ACP | cytosol | 2.3.1.0 | 1600_._12_._peg_._1223 and 1600_._12_._peg_._1227 | -
rxn05449_c: 12-methyl-trans-tridec-2-enoyl-ACP:NAD+ oxidoreductase (A-specific) | NADH + H+ + 12-methyl-trans-tridec-2-enoyl-ACP -> NAD + 12-methyl-tridecanoyl-ACP | cytosol | 1.3.1.0 | 1600_._12_._peg_._1217 | -
rxn05429_c: 12-methyl-tridecanoyl-ACP:malonyl-[acyl-carrier-protein] C-acyltransferase (decarboxylating) | Malonyl-acyl-carrierprotein- + 12-methyl-tridecanoyl-ACP -> CO2 + ACP + 14-methyl-3-oxo-pentadecanoyl-ACP | cytosol | 2.3.1.0 | 1600_._12_._peg_._1223 and 1600_._12_._peg_._1227 | -
rxn06870_c: [Protein]-L-serine epimerase | Protein serine <-> [Protein]-D-serine | cytosol | 5.1.1.16 | 1600_._12_._peg_._831 | -
rxn00773_c: ADP:D-ribose-5-phosphate adenylyltransferase | ADP + ribose-5-phosphate <-> Phosphate + ADPribose | cytosol | 2.7.7.35 | 1600_._12_._peg_._407 | -
rxn10295_c: isopentadecanoyl-lipoteichoic acid synthesis (n=24), linked, unsubstituted | 24 CDPglycerol + Diglucosyl-1,2 diisopentadecanoylglycerol <-> 24 CMP + 24 H+ + Isopentadecanoyllipoteichoic acid (n=24), linked, unsubstituted | cytosol | 2.7.8.12 | 1600_._12_._peg_._135 or 1600_._12_._peg_._472 | -
rxn10304_c: isopentadecanoyl-lipoteichoic acid synthesis (n=24), linked, glucose substituted | 24 UDP-glucose + Isopentadecanoyllipoteichoic acid (n=24), linked, unsubstituted <-> 24 UDP + Isopentadecanoyllipoteichoic acid (n=24), linked, glucose substituted | cytosol | 2.4.1.52 | 1600_._12_._peg_._404 | -
rxn10322_c: isopentadecanoyl-lipoteichoic acid synthesis (n=24), unlinked, D-alanine substituted | 24 ATP + 24 D-Alanine + Isopentadecanoyllipoteichoic acid (n=24), linked, unsubstituted -> 24 PPi + 24 AMP + 48 H+ + Isopentadecanoyllipoteichoic acid (n=24), linked, D-alanine substituted | cytosol | - | 1600_._12_._peg_._1310 | -
rxn06728_c: CMP-N-acetylneuraminate:alpha-N-acetylneuraminyl-2,3-beta-D-galactoside alpha-2,8-N-acetylneuraminyltransferase | CMP-N-acetylneuraminate + alpha-N-Acetylneuraminyl-2,3-beta-D-galactosyl-R <-> CMP + H+ + alpha-N-Acetylneuraminyl-2,8-alpha-N-acetylneuraminyl-2,3-beta-D- galactosyl-R | cytosol | 2.4.99.8 | 1600_._12_._peg_._1198 | -
rxn02391_c: Lysolecithin 2,3-acylmutase | 3-Lysolecithin <-> 2-Lysolecithin | cytosol | 5.4.1.1 | 1600_._12_._peg_._610 | -
rxn10223_c: isopentadecanoyl-phosphatidate cytidylyltransferase | CTP + 1,2-diisopentadecanoyl-sn-glycerol 3-phosphate <-> PPi + H+ + CDP-1,2-diisopentadecanoylglycerol | cytosol | 2.7.7.41 | 1600_._12_._peg_._1467 | -
rxn00608_c: 6-phospho-beta-D-glucosyl-(1->4)-D-glucose 6-phosphoglucohydrolase | H2O + cellobiose 6-phoshate -> D-Glucose + D-glucose-6-phosphate | cytosol | 3.2.1.86 | (1600_._12_._peg_._1438 or 1600_._12_._peg_._263 or 1600_._12_._peg_._271 or 1600_._12_._peg_._393 or 1600_._12_._peg_._97 or 1600_._12_._peg_._98) or (1600_._12_._peg_._1438 or 1600_._12_._peg_._263 or 1600_._12_._peg_._271 or 1600_._12_._peg_._393 or 1600_._12_._peg_._97 or 1600_._12_._peg_._98) | -
rxn05447_c: 8-methyl-trans-non-2-enoyl-ACP:NAD+ oxidoreductase (A-specific) | NADH + H+ + 8-methyl-trans-non-2-enoyl-ACP -> NAD + 8-methyl-nonanoyl-ACP | cytosol | 1.3.1.0 | 1600_._12_._peg_._1217 | -
rxn05421_c: 8-methyl-nonanoyl-ACP:malonyl-[acyl-carrier-protein] C-acyltransferase (decarboxylating) | Malonyl-acyl-carrierprotein- + 8-methyl-nonanoyl-ACP -> CO2 + ACP + 10-methyl-3-oxo-undecanoyl-ACP | cytosol | 2.3.1.0 | 1600_._12_._peg_._1223 and 1600_._12_._peg_._1227 | -
rxn10290_c: myristoyl-lipoteichoic acid synthesis (n=24), linked, unsubstituted | 24 CDPglycerol + Diglucosyl-1,2 dimyristoylglycerol <-> 24 CMP + 24 H+ + Myristoyllipoteichoic acid (n=24), linked, unsubstituted | cytosol | 2.7.8.12 | 1600_._12_._peg_._135 or 1600_._12_._peg_._472 | -
rxn10317_c: myristoyl-lipoteichoic acid synthesis (n=24), unlinked, D-alanine substituted | 24 ATP + 24 D-Alanine + Myristoyllipoteichoic acid (n=24), linked, unsubstituted -> 24 PPi + 24 AMP + 50 H+ + Myristoyllipoteichoic acid (n=24), linked, D-alanine substituted | cytosol | - | 1600_._12_._peg_._1310 | -
rxn10299_c: myristoyl-lipoteichoic acid synthesis (n=24), linked, glucose substituted | 24 UDP-glucose + Myristoyllipoteichoic acid (n=24), linked, unsubstituted <-> 24 UDP + Myristoyllipoteichoic acid (n=24), linked, glucose substituted | cytosol | 2.4.1.52 | 1600_._12_._peg_._404 | -
rxn03409_c: Undecaprenyl-diphospho-N-acetylmuramoyl-(N-acetylglucosamine)- | ATP + NH3 + Undecaprenyl-diphospho-N-acetylmuramoyl--N-acetylglucosamine-L-ala-D-glu-meso-2-6-diaminopimeloyl-D-ala-D-ala -> ADP + Phosphate + H+ + Undecaprenyl-diphospho-N-acetylmuramoyl-(N-acetylglucosamine)-L-alanyl-D-glutaminyl-meso-2,6-diaminopimeloyl-D-alanyl-D-alanine | cytosol | 6.3.1.2 | 1600_._12_._peg_._988 | -
rxn10192_c: CDP-glycerol:poly(glycerophosphate) glycerophosphotransferase | 45 CDPglycerol + N-Acetyl-beta-D-mannosaminyl-1,4-N-acetyl-D- glucosaminyldiphosphoundecaprenol <-> 45 CMP + 45 H+ + Prenol-45n teichoic acid | cytosol | 2.7.8.12 | (1600_._12_._peg_._135 or 1600_._12_._peg_._472) and (1600_._12_._peg_._135 or 1600_._12_._peg_._472) | -
rxn10193_c: Poly(glycerol-phosphate) alpha-glucosyltransferase | 45 UDP-glucose + Prenol-45n teichoic acid <-> 45 UDP + Prenol-45n teichoic acid-glucose substituted | cytosol | 2.4.1.52 | 1600_._12_._peg_._404 | -
rxn10191_c: D-alanine-poly(phosphoribitol) ligase | 45 ATP + 45 D-Alanine + Prenol-45n teichoic acid -> 45 PPi + 45 AMP + 90 H+ + Prenol-45n teichoic acid-alanine substituted | cytosol | 6.1.1.13 | 1600_._12_._peg_._1307 and 1600_._12_._peg_._1308 and 1600_._12_._peg_._1310 | -
rxn10052_c: adenylate kinase (Inorganic triphosphate) | AMP + Triphosphate <-> ADP + PPi | cytosol | - | 1600_._12_._peg_._358 | -
rxn04133_c: rxn04133 | H2O + 5-Hydroxyisourate -> CO2 + H+ + Allantoin | cytosol | - | - | -
rxn10289_c: palmitoyl-lipoteichoic acid synthesis (n=24), linked, unsubstituted | 24 CDPglycerol + Diglucosyl-1,2 dipalmitoylglycerol <-> 24 CMP + 24 H+ + Palmitoyllipoteichoic acid (n=24), linked, unsubstituted | cytosol | 2.7.8.12 | 1600_._12_._peg_._135 or 1600_._12_._peg_._472 | -
rxn10298_c: palmitoyl-lipoteichoic acid synthesis (n=24), linked, glucose substituted | 24 UDP-glucose + Palmitoyllipoteichoic acid (n=24), linked, unsubstituted <-> 24 UDP + Palmitoyllipoteichoic acid (n=24), linked, glucose substituted | cytosol | 2.4.1.52 | 1600_._12_._peg_._404 | -
rxn10316_c: palmitoyl-lipoteichoic acid synthesis (n=24), unlinked, D-alanine substituted | 24 ATP + 24 D-Alanine + Palmitoyllipoteichoic acid (n=24), linked, unsubstituted -> 24 PPi + 24 AMP + 48 H+ + Palmitoyllipoteichoic acid (n=24), linked, D-alanine substituted | cytosol | - | 1600_._12_._peg_._1310 | -
rxn05464_c: trans-Octodec-2-enoyl-ACP:NAD+ oxidoreductase (A-specific) | NADH + H+ + trans-Octodec-2-enoyl-ACP -> NAD + Octodecanoyl-ACP | cytosol | 1.3.1.0 | 1600_._12_._peg_._1217 | -
rxn06759_c: rxn06759 | CMP-N-acetylneuraminate + GM1 <-> CMP + H+ + GD1b | cytosol | 2.4.99.8 | 1600_._12_._peg_._1198 | -
rxn08307_c: CDP-diacylglycerol synthetase (n-C14:0) | CTP + 1,2-ditetradecanoyl-sn-glycerol 3-phosphate <-> PPi + H+ + CDP-1,2-ditetradecanoylglycerol | cytosol | 2.7.7.41 | 1600_._12_._peg_._1467 | -
rxn08843_c: Lysophospholipase L2 (2-acylglycerophosphoethanolamine, n-C18:0) | H+ + Glycerophosphoethanolamine + ocdca -> H2O + 2-Acyl-sn-glycero-3-phosphoethanolamine (n-C18:0) | cytosol | 3.1.1.5 | - | -
rxn09135_c: Phospholipase A1 (phosphatidylethanolamine, n-C18:0) (periplasm) | H+ + ocdca + 2-Acyl-sn-glycero-3-phosphoethanolamine (n-C18:0) -> H2O + phosphatidylethanolamine dioctadecanoyl | cytosol | 3.1.1.32 | - | -
rxn08815_c: Lysophospholipase L1 (2-acylglycerophosphoglycerol, n-C18:0) (periplasm) | H+ + ocdca + Glycerophosphoglycerol -> H2O + 1-Acyl-sn-glycero-3-phosphoglycerol octadecanoyl | cytosol | 3.1.1.5 | - | -
rxn09163_c: Phospholipase A2 (phosphatidylglycerol, n-C18:0) (periplasm) | H+ + ocdca + 1-Acyl-sn-glycero-3-phosphoglycerol octadecanoyl -> H2O + Phosphatidylglycerol dioctadecanoyl | cytosol | 3.1.1.4 | - | -
rxn10336_c: stearoyl-cardiolipin synthase | 2 Phosphatidylglycerol dioctadecanoyl -> Glycerol + Stearoylcardiolipin (B. subtilis) | cytosol | - | - | -
rxn12225_c: 2-octaprenylphenol hydroxylase | O2 + 2 2-Octaprenylphenol -> 2 2-Octaprenyl-6-hydroxyphenol | cytosol | - | - | -
rxn03891_c: trans-hexaprenyltranstransferase | Isopentenyldiphosphate + all-trans-Hexaprenyl diphosphate -> PPi + H+ + all-trans-Heptaprenyl diphosphate | cytosol | 2.5.1.-, 2.5.1.30 | - | -
rxn12008_c: rxn12008 | Isopentenyldiphosphate + all-trans-Heptaprenyl diphosphate -> PPi + H+ + Farnesylfarnesylgeraniol | cytosol | 2.5.1.- | - | -
rxn10197_c: TECA4S | H2O + 30 UDP-glucose + 30 UDP-N-acetyl-D-galactosamine -> 30 UDP + 30 H+ + 30 UMP + tcam | cytosol | - | - | -
rxn10482_c: cob(II)yrinic acid a,c-diamide reductase | NAD + H+ + 2 Cob(I)yrinate diamide -> NADH + 2 Cob(II)yrinate diamide | cytosol | - | - | -
rxn12224_c: 2-octaprenyl-6-methoxyphenol hydroxylase | O2 + 2-Octaprenyl-6-methoxyphenol -> H2O + 2-Octaprenyl-6-methoxy-1,4-benzoquinone | cytosol | - | - | -
rxn06672_c: biotin-carboxyl-carrier-protein:carbon-dioxide ligase (ADP-forming) | ATP + H2CO3 + Holo-[carboxylase] <-> ADP + Phosphate + H+ + Carboxybiotin-carboxyl-carrier protein | cytosol | 6.3.4.14 | 1600_._12_._peg_._1215 and 1600_._12_._peg_._1220 | -
rxn06673_c: Acetyl-CoA:carbon-dioxide ligase (ADP-forming) | Acetyl-CoA + Carboxybiotin-carboxyl-carrier protein -> Malonyl-CoA + Holo-[carboxylase] | cytosol | 6.4.1.2 | 1600_._12_._peg_._1218 and 1600_._12_._peg_._1219 | -
rxn08793_c: L-Lactate dehydrogenase (menaquinone) | L-Lactate + Menaquinone 8 -> Pyruvate + Menaquinol 8 | cytosol | 1.1.2.3 | 1600_._12_._peg_._316 or 1600_._12_._peg_._949 | -
rxn07438_c: peptide-methionine:thioredoxin-disulfide S-oxidoreductase | H2O + trdox + Peptide-L-methionine <-> trdrd + Peptide-L-methionine (R)-S-oxide | cytosol | 1.8.4.12 | 1600_._12_._peg_._1370 | -
rxn09296_c: hydrogen peroxide reductase (thioredoxin) | H2O2 + trdrd -> 2 H2O + trdox | cytosol | 1.11.1.- | Thioredoxin or Thioredoxin | -
rxn04046_c: Cobalt-precorrin-2 C(20)-methyltransferase | S-Adenosyl-homocysteine + Cobalt-precorrin 3 -> S-Adenosyl-L-methionine + 2 H+ + Cobalt-precorrin 2 | cytosol | 2.1.1.151 | - | -
rxn10094_c: S-adenosylmethione:2-demethylmenaquinone methyltransferase | S-Adenosyl-L-methionine + 2-Demethylmenaquinone 8 -> S-Adenosyl-homocysteine + H+ + Menaquinone 8 | cytosol | - | - | -
rxn13661_c: S-adenosylmethione:2-demthylmenaquinone methyltransferase (menaquinone 7) | S-Adenosyl-homocysteine + H+ + Menaquinone 7 -> S-Adenosyl-L-methionine + 2dmmq7 | cytosol | - | - | -
rxn05267_c: 1,4-dihydroxy-2-naphthoate octaprenyltransferase | NADH + CO2 + PPi + H+ + 2dmmq7 -> NAD + 1-4-Dihydroxy-2-naphthoate + all-trans-Heptaprenyl diphosphate | cytosol | - | - | -
rxn04049_c: precorrin-5 C1-methyltransferase | S-Adenosyl-homocysteine + H+ + Acetaldehyde + Cobalt-precorrin 6 -> H2O + S-Adenosyl-L-methionine + Cobalt-precorrin 5 | cytosol | 2.1.1.- | - | -
rxn04051_c: precorrin-6Y C5,15-methyltransferase (decarboxylating) | CO2 + 2 S-Adenosyl-homocysteine + H+ + Cobalt-precorrin 8 -> 2 S-Adenosyl-L-methionine + Cobalt-precorrin 6B | cytosol | 2.1.1.132 | - | -